Pathway: Riboflavin metabolism - Yersinia pestis KIM10+ (biovar Mediaevalis)
KEGG pathway ypk00740
Organism: Yersinia pestis KIM10+ (biovar Mediaevalis) (Prokaryotes > Bacteria > Enterobacteria > Yersinia)
Derived from the reference map by orthology, which does not show that the pathway is active here.
Class: Metabolism > Metabolism of cofactors and vitamins

[Riboflavin biosynthesis, plants and bacteria, GTP => riboflavin/FMN/FAD (module M00125, complete in this genome)]
1. GTP => 2,5-Diamino-6-(5-phospho-D-ribosylamino)pyrimidin-4(3H)-one. GTP + 4 H2O <=> Formate + 2,5-Diamino-6-(5-phospho-D-ribosylamino)pyrimidin-4(3H)-one + 2 Orthophosphate (R00425, EC 3.5.4.25). Catalysed by GTP cyclohydrolase II: ribA (y2064).
2. 2,5-Diamino-6-(5-phospho-D-ribosylamino)pyrimidin-4(3H)-one => 5-Amino-6-(5'-phosphoribosylamino)uracil. 2,5-Diamino-6-(5-phospho-D-ribosylamino)pyrimidin-4(3H)-one + H2O <=> 5-Amino-6-(5'-phosphoribosylamino)uracil + Ammonia (R03459, EC 3.5.4.26). Catalysed by diaminohydroxyphosphoribosylaminopyrimidine deaminase / 5-amino-6-(5-phosphoribosylamino)uracil reductase: ribD (y1000).
3. 5-Amino-6-(5'-phosphoribosylamino)uracil => 5-Amino-6-(5'-phospho-D-ribitylamino)uracil. 5-Amino-6-(5'-phospho-D-ribitylamino)uracil + NADP+ <=> 5-Amino-6-(5'-phosphoribosylamino)uracil + NADPH + H+ (R03458, EC 1.1.1.193). Catalysed by diaminohydroxyphosphoribosylaminopyrimidine deaminase / 5-amino-6-(5-phosphoribosylamino)uracil reductase: ribD.
4. 5-Amino-6-(5'-phospho-D-ribitylamino)uracil => 5-Amino-6-(1-D-ribitylamino)uracil. 5-Amino-6-(5'-phospho-D-ribitylamino)uracil + H2O <=> 5-Amino-6-(1-D-ribitylamino)uracil + Orthophosphate (R07280, EC 3.1.3.104). Catalysed by FMN hydrolase / 5-amino-6-(5-phospho-D-ribitylamino)uracil phosphatase: y0388.
5. New starting compound: D-Ribulose 5-phosphate => L-3,4-Dihydroxybutan-2-one 4-phosphate. D-Ribulose 5-phosphate <=> L-3,4-Dihydroxybutan-2-one 4-phosphate + Formate (R07281, EC 4.1.99.12). Catalysed by 3,4-dihydroxy 2-butanone 4-phosphate synthase: ribB (y3520).
6. 5-Amino-6-(1-D-ribitylamino)uracil + L-3,4-Dihydroxybutan-2-one 4-phosphate => 6,7-Dimethyl-8-(D-ribityl)lumazine. 5-Amino-6-(1-D-ribitylamino)uracil + L-3,4-Dihydroxybutan-2-one 4-phosphate <=> 6,7-Dimethyl-8-(D-ribityl)lumazine + 2 H2O + Orthophosphate (R04457, EC 2.5.1.78). Catalysed by 6,7-dimethyl-8-ribityllumazine synthase: ribH (y1001).
7. 6,7-Dimethyl-8-(D-ribityl)lumazine => Riboflavin. 2 6,7-Dimethyl-8-(D-ribityl)lumazine <=> Riboflavin + 5-Amino-6-(1-D-ribitylamino)uracil (R00066, EC 2.5.1.9). Catalysed by riboflavin synthase: ribE (y1946).
8. Riboflavin => FMN. ATP + Riboflavin <=> ADP + FMN (R00549, EC 2.7.1.26). Catalysed by riboflavin kinase / FMN adenylyltransferase: ribF (y3701).
9. FMN => FAD. ATP + FMN <=> Diphosphate + FAD (R00161, EC 2.7.7.2). Catalysed by riboflavin kinase / FMN adenylyltransferase: ribF.

[Further reactions]
  FMN => Riboflavin. FMN + H2O <=> Riboflavin + Orthophosphate (R00548, EC 3.1.3.102, 3.1.3.2). Catalysed by 4-phytase / acid phosphatase: appA (y1810); FMN hydrolase / 5-amino-6-(5-phospho-D-ribitylamino)uracil phosphatase: y0388.
  Riboflavin => Reduced riboflavin. Reduced riboflavin + NADP+ <=> Riboflavin + NADPH + H+ (R05707, EC 1.5.1.41). Catalysed by NAD(P)H-flavin reductase: ubiB (y0462).
  FMN => Reduced FMN. Reduced FMN + NAD+ <=> FMN + NADH + H+ (R05705, EC 1.5.1.36, 1.5.1.41). Catalysed by flavin reductase (NADH): y2538; NAD(P)H-flavin reductase: ubiB.
  Dimethylallyl phosphate + Reduced FMN => Prenylated FMNH2. Dimethylallyl phosphate + Reduced FMN <=> Prenylated FMNH2 + Orthophosphate (R11225, EC 2.5.1.129). Catalysed by flavin prenyltransferase: ubiX (y1606).
  FMN => Reduced FMN. Reduced FMN + NADP+ <=> FMN + NADPH + H+ (R05706, EC 1.5.1.38). Catalysed by FMN reductase: y0246.
  Riboflavin => Reduced riboflavin. Reduced riboflavin + NAD+ <=> Riboflavin + NADH + H+ (R09750, EC 1.5.1.36, 1.5.1.41). Catalysed by flavin reductase (NADH): y2538; NAD(P)H-flavin reductase: ubiB.
  FAD => FADH2. FADH2 + NAD+ <=> FAD + NADH + H+ (R09748, EC 1.5.1.36). Catalysed by flavin reductase (NADH): y2538.
  Dimethylallyl diphosphate => Dimethylallyl phosphate. Dimethylallyl diphosphate + H2O <=> Dimethylallyl phosphate + Orthophosphate (R12896, EC 3.6.1.-). Catalysed by ADP-ribose diphosphatase: y3515; phosphatase NudJ: y1800.

[Modules complete in this genome]
  Riboflavin biosynthesis, plants and bacteria, GTP => riboflavin/FMN/FAD (M00125)
